One subsystem of 1736318.0 (lanl/friendlyNets), a genome-scale metabolic model of Pseudorhodoferax sp. Leaf274: 5 reactions and 6 genes.
The model file names no subsystems; reactions are grouped by the subsystem or pathway that their identifiers have in BiGG, VMH, KEGG or MetaCyc, so a group may be only a fragment of its pathway.

reaction | equation | compartment | EC | gene rule | PMID
(R)-3-Hydroxybutanoate:NAD+ oxidoreductase | NAD + (R)-3-Hydroxybutanoate <=> NADH + H+ + Acetoacetate | cytosol | 1.1.1.30 | WP_056899789.1 | -
Acetoacetate carboxy-lyase (acetone-forming) | Acetoacetate + H+ => Acetone + CO2 | cytosol | 4.1.1.4 | WP_056901107.1 | -
succinyl-CoA:acetoacetate CoA-transferase | Succinyl-CoA + Acetoacetate <=> Succinate + Acetoacetyl-CoA | cytosol | 2.8.3.5 | WP_056901855.1 or WP_056901854.1 | -
acetyl-CoA:acetoacetyl-CoA C-acetyltransferase (thioester-hydrolysing, carboxymethyl-forming) | H2O + Acetyl-CoA + Acetoacetyl-CoA => CoA + H+ + HMG-CoA | cytosol | 2.3.3.10, 4.1.3.5 | WP_056898984.1 | -
(S)-3-hydroxy-3-methylglutaryl-CoA acetoacetate-lyase (acetyl-CoA-forming) | HMG-CoA <=> Acetyl-CoA + Acetoacetate | cytosol | 4.1.3.4 | WP_056900367.1 | -

Genes: WP_056898984.1, WP_056901107.1, WP_056901855.1, WP_056901854.1, WP_056899789.1, WP_056900367.1

Subsystem: Synthesis and degradation of ketone bodies